SRR22360824_bin.17 (ParkinsonLab/Chicken_microbiome): CDP-6-deoxy-D-gulose biosynthesis
Organism: an organism or community that the file does not name
5 reactions and 1 gene.

reaction | equation | compartment | EC | gene rule | PMID
alpha-D-Glucose 1-phosphate 1,6-phosphomutase | Glucose-1-phosphate <=> D-glucose-6-phosphate | cytosol | 5.4.2.2, 2.7.5.1 | k141_134918_137103_135577 | -
D-Ribose 1,5-phosphomutase | Ribose 1-phosphate <=> ribose-5-phosphate | cytosol | 5.4.2.2, 2.7.5.1 | k141_134918_137103_135577 | -
alpha-D-Hexose 1-phosphate 1,6-phosphomutase | alpha-D-Hexose 1-phosphate <=> alpha-D-Hexose 6-phosphate | cytosol | 5.4.2.2, 2.7.5.1 | k141_134918_137103_135577 | -
alpha-D-glucose 1,6-phosphomutase | Glucose-1-phosphate <=> beta-D-Glucose 6-phosphate | cytosol | 5.4.2.2, 2.7.5.1 | k141_134918_137103_135577 | -
D-Ribose 1,5-phosphomutase | Ribose 1-phosphate <=> alpha-D-Ribose 5-phosphate | cytosol | 5.4.2.2, 2.7.5.1 | k141_134918_137103_135577 | -